Acyl-protein thioesterase 2 (gene LYPLA2, UniProt O95372, HMDBP00066, locus 1p36.11); also called APT-2, LPL-II, LysoPLA II, Lysophospholipase II (part 9 of 9)

Organism: Homo sapiens

Associated metabolites
PC(DiMe(13,5)/18:3(9,11,15)-OH(13)); PC(DiMe(13,5)/20:3(5Z,11Z,14Z)-O(8,9)); PC(DiMe(13,5)/20:3(5Z,8Z,11Z)-O(14R,15S)); PC(DiMe(13,5)/20:3(5Z,8Z,14Z)-O(11S,12R)); PC(DiMe(13,5)/20:3(6,8,11)-OH(5)); PC(DiMe(13,5)/20:3(8Z,11Z,14Z)-2OH(5,6)); PC(DiMe(13,5)/20:3(8Z,11Z,14Z)-O(5,6)); PC(DiMe(13,5)/20:4(5E,8Z,12Z,14Z)-OH(11R)); PC(DiMe(13,5)/20:4(5Z,7E,11Z,14Z)-OH(9)); PC(DiMe(13,5)/20:4(5Z,8Z,10E,14Z)-OH(12S)); PC(DiMe(13,5)/20:4(5Z,8Z,11Z,13E)+=O(15)); PC(DiMe(13,5)/20:4(5Z,8Z,11Z,13E)-OH(15S)); PC(DiMe(13,5)/20:4(5Z,8Z,11Z,14Z)-OH(16R)); PC(DiMe(13,5)/20:4(5Z,8Z,11Z,14Z)-OH(17)); PC(DiMe(13,5)/20:4(5Z,8Z,11Z,14Z)-OH(18R)); PC(DiMe(13,5)/20:4(5Z,8Z,11Z,14Z)-OH(19S)); PC(DiMe(13,5)/20:4(5Z,8Z,11Z,14Z)-OH(20)); PC(DiMe(13,5)/20:4(6E,8Z,11Z,13E)-2OH(5S,15S)); PC(DiMe(13,5)/20:4(6E,8Z,11Z,14Z)+=O(5)); PC(DiMe(13,5)/20:4(6E,8Z,11Z,14Z)-OH(5S)); PC(DiMe(13,5)/20:4(6Z,8E,10E,14Z)-2OH(5S,12R)); PC(DiMe(13,5)/20:4(7E,9E,11Z,13E)-3OH(5S,6R,15S)); PC(DiMe(13,5)/20:4(8Z,11Z,14Z,17Z)-2OH(5S,6R)); PC(DiMe(13,5)/20:5(5Z,8Z,10E,14Z,17Z)-OH(12)); PC(DiMe(13,5)/20:5(5Z,8Z,11Z,14Z,16E)-OH(18)); PC(DiMe(13,5)/20:5(5Z,8Z,11Z,14Z,16E)-OH(18R)); PC(DiMe(13,5)/20:5(6E,8Z,11Z,14Z,17Z)-OH(5)); PC(DiMe(13,5)/20:5(7Z,9Z,11E,13E,17Z)-3OH(5,6,15)); PC(DiMe(13,5)/22:5(4Z,7Z,10Z,13Z,19Z)-O(16,17)); PC(DiMe(13,5)/22:6(4Z,7Z,10Z,12E,16Z,19Z)-OH(14)); PC(DiMe(13,5)/22:6(4Z,7Z,10Z,13E,15E,19Z)-OH(17)); PC(DiMe(13,5)/22:6(4Z,7Z,11E,13Z,15E,19Z)-2OH(10S,17)); PC(DiMe(13,5)/22:6(4Z,8Z,10Z,13Z,16Z,19Z)-OH(7)); PC(DiMe(13,5)/22:6(5Z,7Z,10Z,13Z,16Z,19Z)-OH(4)); PC(DiMe(13,5)/22:6(5Z,8E,10Z,13Z,15E,19Z)-2OH(7S, 17S)); PC(DiMe(13,5)/5-iso PGF2VI); PC(DiMe(13,5)/6 keto-PGF1alpha); PC(DiMe(13,5)/DiMe(11,3)); PC(DiMe(13,5)/DiMe(11,5)); PC(DiMe(13,5)/DiMe(13,5)); PC(DiMe(13,5)/DiMe(9,3)); PC(DiMe(13,5)/DiMe(9,5)); PC(DiMe(13,5)/LTE4); PC(DiMe(13,5)/MonoMe(11,3)); PC(DiMe(13,5)/MonoMe(11,5)); PC(DiMe(13,5)/MonoMe(13,5)); PC(DiMe(13,5)/MonoMe(9,5)); PC(DiMe(13,5)/PGD1); PC(DiMe(13,5)/PGD2); PC(DiMe(13,5)/PGE1); PC(DiMe(13,5)/PGE2); PC(DiMe(13,5)/PGF1alpha); PC(DiMe(13,5)/PGF2alpha); PC(DiMe(13,5)/PGJ2); PC(DiMe(13,5)/TXB2); PC(DiMe(9,3)/18:1(12Z)-2OH(9,10)); PC(DiMe(9,3)/18:1(12Z)-O(9S,10R)); PC(DiMe(9,3)/18:1(9Z)-O(12,13)); PC(DiMe(9,3)/18:2(10E,12Z)+=O(9)); PC(DiMe(9,3)/18:2(9Z,11E)+=O(13)); PC(DiMe(9,3)/18:3(10,12,15)-OH(9)); PC(DiMe(9,3)/18:3(9,11,15)-OH(13)); PC(DiMe(9,3)/20:3(5Z,11Z,14Z)-O(8,9)); PC(DiMe(9,3)/20:3(5Z,8Z,11Z)-O(14R,15S)); PC(DiMe(9,3)/20:3(5Z,8Z,14Z)-O(11S,12R)); PC(DiMe(9,3)/20:3(6,8,11)-OH(5)); PC(DiMe(9,3)/20:3(8Z,11Z,14Z)-2OH(5,6)); PC(DiMe(9,3)/20:3(8Z,11Z,14Z)-O(5,6)); PC(DiMe(9,3)/20:4(5E,8Z,12Z,14Z)-OH(11R)); PC(DiMe(9,3)/20:4(5Z,7E,11Z,14Z)-OH(9)); PC(DiMe(9,3)/20:4(5Z,8Z,10E,14Z)-OH(12S)); PC(DiMe(9,3)/20:4(5Z,8Z,11Z,13E)+=O(15)); PC(DiMe(9,3)/20:4(5Z,8Z,11Z,13E)-OH(15S)); PC(DiMe(9,3)/20:4(5Z,8Z,11Z,14Z)-OH(16R)); PC(DiMe(9,3)/20:4(5Z,8Z,11Z,14Z)-OH(17)); PC(DiMe(9,3)/20:4(5Z,8Z,11Z,14Z)-OH(18R)); PC(DiMe(9,3)/20:4(5Z,8Z,11Z,14Z)-OH(19S)); PC(DiMe(9,3)/20:4(5Z,8Z,11Z,14Z)-OH(20)); PC(DiMe(9,3)/20:4(6E,8Z,11Z,13E)-2OH(5S,15S)); PC(DiMe(9,3)/20:4(6E,8Z,11Z,14Z)+=O(5)); PC(DiMe(9,3)/20:4(6E,8Z,11Z,14Z)-OH(5S)); PC(DiMe(9,3)/20:4(6Z,8E,10E,14Z)-2OH(5S,12R)); PC(DiMe(9,3)/20:4(7E,9E,11Z,13E)-3OH(5S,6R,15S)); PC(DiMe(9,3)/20:4(8Z,11Z,14Z,17Z)-2OH(5S,6R)); PC(DiMe(9,3)/20:5(5Z,8Z,10E,14Z,17Z)-OH(12)); PC(DiMe(9,3)/20:5(5Z,8Z,11Z,14Z,16E)-OH(18)); PC(DiMe(9,3)/20:5(5Z,8Z,11Z,14Z,16E)-OH(18R)); PC(DiMe(9,3)/20:5(6E,8Z,11Z,14Z,17Z)-OH(5)); PC(DiMe(9,3)/20:5(7Z,9Z,11E,13E,17Z)-3OH(5,6,15)); PC(DiMe(9,3)/22:5(4Z,7Z,10Z,13Z,19Z)-O(16,17)); PC(DiMe(9,3)/22:6(4Z,7Z,10Z,12E,16Z,19Z)-OH(14)); PC(DiMe(9,3)/22:6(4Z,7Z,10Z,13E,15E,19Z)-OH(17)); PC(DiMe(9,3)/22:6(4Z,7Z,11E,13Z,15E,19Z)-2OH(10S,17)); PC(DiMe(9,3)/22:6(4Z,8Z,10Z,13Z,16Z,19Z)-OH(7)); PC(DiMe(9,3)/22:6(5Z,7Z,10Z,13Z,16Z,19Z)-OH(4)); PC(DiMe(9,3)/22:6(5Z,8E,10Z,13Z,15E,19Z)-2OH(7S, 17S)); PC(DiMe(9,3)/5-iso PGF2VI); PC(DiMe(9,3)/6 keto-PGF1alpha); PC(DiMe(9,3)/DiMe(11,3)); PC(DiMe(9,3)/DiMe(11,5)); PC(DiMe(9,3)/DiMe(13,5)); PC(DiMe(9,3)/DiMe(9,3)); PC(DiMe(9,3)/DiMe(9,5)); PC(DiMe(9,3)/LTE4); PC(DiMe(9,3)/MonoMe(11,3)); PC(DiMe(9,3)/MonoMe(11,5)); PC(DiMe(9,3)/MonoMe(13,5)); PC(DiMe(9,3)/MonoMe(9,5)); PC(DiMe(9,3)/PGD1); PC(DiMe(9,3)/PGD2); PC(DiMe(9,3)/PGE1); PC(DiMe(9,3)/PGE2); PC(DiMe(9,3)/PGF1alpha); PC(DiMe(9,3)/PGF2alpha); PC(DiMe(9,3)/PGJ2); PC(DiMe(9,3)/TXB2); PC(DiMe(9,5)/18:1(12Z)-2OH(9,10)); PC(DiMe(9,5)/18:1(12Z)-O(9S,10R)); PC(DiMe(9,5)/18:1(9Z)-O(12,13)); PC(DiMe(9,5)/18:2(10E,12Z)+=O(9)); PC(DiMe(9,5)/18:2(9Z,11E)+=O(13)); PC(DiMe(9,5)/18:3(10,12,15)-OH(9)); PC(DiMe(9,5)/18:3(9,11,15)-OH(13)); PC(DiMe(9,5)/20:3(5Z,11Z,14Z)-O(8,9)); PC(DiMe(9,5)/20:3(5Z,8Z,11Z)-O(14R,15S)); PC(DiMe(9,5)/20:3(5Z,8Z,14Z)-O(11S,12R)); PC(DiMe(9,5)/20:3(6,8,11)-OH(5)); PC(DiMe(9,5)/20:3(8Z,11Z,14Z)-2OH(5,6)); PC(DiMe(9,5)/20:3(8Z,11Z,14Z)-O(5,6)); PC(DiMe(9,5)/20:4(5E,8Z,12Z,14Z)-OH(11R)); PC(DiMe(9,5)/20:4(5Z,7E,11Z,14Z)-OH(9)); PC(DiMe(9,5)/20:4(5Z,8Z,10E,14Z)-OH(12S)); PC(DiMe(9,5)/20:4(5Z,8Z,11Z,13E)+=O(15)); PC(DiMe(9,5)/20:4(5Z,8Z,11Z,13E)-OH(15S)); PC(DiMe(9,5)/20:4(5Z,8Z,11Z,14Z)-OH(16R)); PC(DiMe(9,5)/20:4(5Z,8Z,11Z,14Z)-OH(17)); PC(DiMe(9,5)/20:4(5Z,8Z,11Z,14Z)-OH(18R)); PC(DiMe(9,5)/20:4(5Z,8Z,11Z,14Z)-OH(19S)); PC(DiMe(9,5)/20:4(5Z,8Z,11Z,14Z)-OH(20)); PC(DiMe(9,5)/20:4(6E,8Z,11Z,13E)-2OH(5S,15S)); PC(DiMe(9,5)/20:4(6E,8Z,11Z,14Z)+=O(5)); PC(DiMe(9,5)/20:4(6E,8Z,11Z,14Z)-OH(5S)); PC(DiMe(9,5)/20:4(6Z,8E,10E,14Z)-2OH(5S,12R)); PC(DiMe(9,5)/20:4(7E,9E,11Z,13E)-3OH(5S,6R,15S)); PC(DiMe(9,5)/20:4(8Z,11Z,14Z,17Z)-2OH(5S,6R)); PC(DiMe(9,5)/20:5(5Z,8Z,10E,14Z,17Z)-OH(12)); PC(DiMe(9,5)/20:5(5Z,8Z,11Z,14Z,16E)-OH(18)); PC(DiMe(9,5)/20:5(5Z,8Z,11Z,14Z,16E)-OH(18R)); PC(DiMe(9,5)/20:5(6E,8Z,11Z,14Z,17Z)-OH(5)); PC(DiMe(9,5)/20:5(7Z,9Z,11E,13E,17Z)-3OH(5,6,15)); PC(DiMe(9,5)/22:5(4Z,7Z,10Z,13Z,19Z)-O(16,17)); PC(DiMe(9,5)/22:6(4Z,7Z,10Z,12E,16Z,19Z)-OH(14)); PC(DiMe(9,5)/22:6(4Z,7Z,10Z,13E,15E,19Z)-OH(17)); PC(DiMe(9,5)/22:6(4Z,7Z,11E,13Z,15E,19Z)-2OH(10S,17)); PC(DiMe(9,5)/22:6(4Z,8Z,10Z,13Z,16Z,19Z)-OH(7)); PC(DiMe(9,5)/22:6(5Z,7Z,10Z,13Z,16Z,19Z)-OH(4)); PC(DiMe(9,5)/22:6(5Z,8E,10Z,13Z,15E,19Z)-2OH(7S, 17S)); PC(DiMe(9,5)/5-iso PGF2VI); PC(DiMe(9,5)/6 keto-PGF1alpha); PC(DiMe(9,5)/DiMe(11,3)); PC(DiMe(9,5)/DiMe(11,5)); PC(DiMe(9,5)/DiMe(13,5)); PC(DiMe(9,5)/DiMe(9,3)); PC(DiMe(9,5)/DiMe(9,5)); PC(DiMe(9,5)/LTE4); PC(DiMe(9,5)/MonoMe(11,3)); PC(DiMe(9,5)/MonoMe(11,5)); PC(DiMe(9,5)/MonoMe(13,5)); PC(DiMe(9,5)/MonoMe(9,5)); PC(DiMe(9,5)/PGD1); PC(DiMe(9,5)/PGD2); PC(DiMe(9,5)/PGE1); PC(DiMe(9,5)/PGE2); PC(DiMe(9,5)/PGF1alpha); PC(DiMe(9,5)/PGF2alpha); PC(DiMe(9,5)/PGJ2); PC(DiMe(9,5)/TXB2); PC(LTE4/14:0); PC(LTE4/14:1(9Z)); PC(LTE4/15:0); PC(LTE4/16:0); PC(LTE4/16:1(9Z)); PC(LTE4/17:0); PC(LTE4/18:0); PC(LTE4/18:1(11Z)); PC(LTE4/18:1(9Z)); PC(LTE4/18:2(9Z,12Z)); PC(LTE4/18:3(6Z,9Z,12Z)); PC(LTE4/18:3(9Z,12Z,15Z)); PC(LTE4/18:4(6Z,9Z,12Z,15Z)); PC(LTE4/20:0); PC(LTE4/20:1(11Z)); PC(LTE4/20:2(11Z,14Z)); PC(LTE4/20:3(5Z,8Z,11Z)); PC(LTE4/20:3(8Z,11Z,14Z)); PC(LTE4/20:4(5Z,8Z,11Z,14Z)); PC(LTE4/20:4(8Z,11Z,14Z,17Z)); PC(LTE4/20:5(5Z,8Z,11Z,14Z,17Z)); PC(LTE4/22:0); PC(LTE4/22:1(13Z)); PC(LTE4/22:2(13Z,16Z)); PC(LTE4/22:3(10Z,13Z,16Z)); PC(LTE4/22:4(7Z,10Z,13Z,16Z)); PC(LTE4/22:5(4Z,7Z,10Z,13Z,16Z)); PC(LTE4/22:5(7Z,10Z,13Z,16Z,19Z)); PC(LTE4/22:6(4Z,7Z,10Z,13Z,16Z,19Z)); PC(LTE4/24:0); PC(LTE4/24:1(15Z)); PC(LTE4/2:0); PC(LTE4/DiMe(11,3)); PC(LTE4/DiMe(11,5)); PC(LTE4/DiMe(13,5)); PC(LTE4/DiMe(9,3)); PC(LTE4/DiMe(9,5)); PC(LTE4/P-16:0); PC(LTE4/P-18:0); PC(LTE4/P-18:1(11Z)); PC(LTE4/P-18:1(9Z)); PC(MonoMe(11,3)/DiMe(11,3)); PC(MonoMe(11,3)/DiMe(11,5)); PC(MonoMe(11,3)/DiMe(13,5)); PC(MonoMe(11,3)/DiMe(9,3)); PC(MonoMe(11,3)/DiMe(9,5)); PC(MonoMe(11,3)/MonoMe(11,3)); PC(MonoMe(11,3)/MonoMe(11,5)); PC(MonoMe(11,3)/MonoMe(13,5)); PC(MonoMe(11,3)/MonoMe(9,5)); PC(MonoMe(11,5)/DiMe(11,3)); PC(MonoMe(11,5)/DiMe(11,5)); PC(MonoMe(11,5)/DiMe(13,5)); PC(MonoMe(11,5)/DiMe(9,3)); PC(MonoMe(11,5)/DiMe(9,5)); PC(MonoMe(11,5)/MonoMe(11,3)); PC(MonoMe(11,5)/MonoMe(11,5)); PC(MonoMe(11,5)/MonoMe(13,5)); PC(MonoMe(11,5)/MonoMe(9,5)); PC(MonoMe(13,5)/DiMe(11,3)); PC(MonoMe(13,5)/DiMe(11,5)); PC(MonoMe(13,5)/DiMe(13,5)); PC(MonoMe(13,5)/DiMe(9,3)); PC(MonoMe(13,5)/DiMe(9,5)); PC(MonoMe(13,5)/MonoMe(11,3)); PC(MonoMe(13,5)/MonoMe(11,5)); PC(MonoMe(13,5)/MonoMe(13,5)); PC(MonoMe(13,5)/MonoMe(9,5)); PC(MonoMe(9,5)/DiMe(11,3)); PC(MonoMe(9,5)/DiMe(11,5)); PC(MonoMe(9,5)/DiMe(13,5)); PC(MonoMe(9,5)/DiMe(9,3)); PC(MonoMe(9,5)/DiMe(9,5)); PC(MonoMe(9,5)/MonoMe(11,3)); PC(MonoMe(9,5)/MonoMe(11,5)); PC(MonoMe(9,5)/MonoMe(13,5)); PC(MonoMe(9,5)/MonoMe(9,5)); PC(O-14:0/16:0); PC(O-14:0/16:1(9Z)); PC(O-16:0/14:1(9Z)); PC(O-16:0/16:1(9Z)); PC(O-16:0/18:0); PC(O-16:0/18:2(9Z,12Z)); PC(O-16:0/20:0); PC(O-16:0/20:3(8Z,11Z,14Z)); PC(O-16:0/20:4(8Z,11Z,14Z,17Z)); PC(O-16:0/20:5(5Z,8Z,11Z,14Z,17Z)); PC(O-16:0/22:0); PC(O-16:0/22:6(4Z,7Z,10Z,13Z,16Z,19Z)); PC(O-16:1(9Z)/14:1(9Z)); PC(O-16:1(9Z)/16:1(9Z)); PC(O-16:1(9Z)/18:0); PC(O-16:1(9Z)/18:2(9Z,12Z)); PC(O-16:1(9Z)/20:0); PC(O-16:1(9Z)/20:4(8Z,11Z,14Z,17Z)); PC(O-16:1(9Z)/22:0); PC(O-18:0/18:0); PC(O-18:0/18:2(9Z,12Z)); PC(O-18:0/20:0); PC(O-18:0/20:4(8Z,11Z,14Z,17Z)); PC(O-18:0/22:0); PC(O-18:0/22:6(4Z,7Z,10Z,13Z,16Z,19Z)); PC(O-18:0/24:0); PC(O-18:1(11Z)/16:0); PC(O-18:1(11Z)/18:2(9Z,12Z)); PC(O-18:1(9Z)/16:0); PC(O-18:1(9Z)/18:0); PC(O-18:1(9Z)/18:1(11Z)); PC(O-18:1(9Z)/18:2(9Z,12Z)); PC(O-18:1(9Z)/20:0); PC(O-18:1(9Z)/20:1(11Z)); PC(O-18:1(9Z)/20:4(8Z,11Z,14Z,17Z)); PC(O-18:1(9Z)/22:0); PC(O-18:1(9Z)/24:0); PC(O-18:2(9Z,12Z)/18:2(9Z,12Z)); PC(O-18:2(9Z,12Z)/20:0); PC(O-18:2(9Z,12Z)/22:0); PC(O-18:2(9Z,12Z)/24:0); PC(O-20:0/18:3(6Z,9Z,12Z)); PC(O-20:0/18:3(9Z,12Z,15Z)); PC(O-20:0/20:0); PC(O-20:0/20:4(8Z,11Z,14Z,17Z)); PC(O-20:0/22:0); PC(O-20:1(11Z)/20:4(8Z,11Z,14Z,17Z)); PC(O-22:0/18:3(6Z,9Z,12Z)); PC(O-22:0/18:3(9Z,12Z,15Z)); PC(O-22:0/20:1(11Z)); PC(O-22:0/20:4(8Z,11Z,14Z,17Z)); PC(O-22:0/22:3(10Z,13Z,16Z)); PC(O-22:0/22:6(4Z,7Z,10Z,13Z,16Z,19Z)); PC(O-22:1(13Z)/20:4(8Z,11Z,14Z,17Z)); PC(O-22:1(13Z)/22:2(13Z,16Z)); PC(O-22:1(13Z)/22:3(10Z,13Z,16Z)); PC(O-22:2(13Z,16Z)/20:2(11Z,14Z)); PC(O-22:2(13Z,16Z)/22:2(13Z,16Z)); PC(O-22:2(13Z,16Z)/22:3(10Z,13Z,16Z)); PC(O-22:3(10Z,13Z,16Z)/22:3(10Z,13Z,16Z)); PC(O-24:0/18:3(6Z,9Z,12Z)); PC(O-24:0/18:3(9Z,12Z,15Z)); PC(O-24:0/20:4(8Z,11Z,14Z,17Z)); PC(PGD1/14:0); PC(PGD1/14:1(9Z)); PC(PGD1/16:0); PC(PGD1/16:1(9Z)); PC(PGD1/17:0); PC(PGD1/18:0); PC(PGD1/18:1(11Z)); PC(PGD1/18:1(9Z)); PC(PGD1/18:2(9Z,12Z)); PC(PGD1/18:3(6Z,9Z,12Z)); PC(PGD1/18:3(9Z,12Z,15Z)); PC(PGD1/18:4(6Z,9Z,12Z,15Z)); PC(PGD1/20:0); PC(PGD1/20:1(11Z)); PC(PGD1/20:2(11Z,14Z)); PC(PGD1/20:3(5Z,8Z,11Z)); PC(PGD1/20:3(8Z,11Z,14Z)); PC(PGD1/20:4(5Z,8Z,11Z,14Z)); PC(PGD1/20:4(8Z,11Z,14Z,17Z)); PC(PGD1/20:5(5Z,8Z,11Z,14Z,17Z)); PC(PGD1/22:0); PC(PGD1/22:1(13Z)); PC(PGD1/22:2(13Z,16Z)); PC(PGD1/22:3(10Z,13Z,16Z)); PC(PGD1/22:4(7Z,10Z,13Z,16Z)); PC(PGD1/22:5(4Z,7Z,10Z,13Z,16Z)); PC(PGD1/22:5(7Z,10Z,13Z,16Z,19Z)); PC(PGD1/22:6(4Z,7Z,10Z,13Z,16Z,19Z)); PC(PGD1/24:0); PC(PGD1/24:1(15Z)); PC(PGD1/2:0); PC(PGD1/DiMe(11,3)); PC(PGD1/DiMe(11,5)); PC(PGD1/DiMe(13,5)); PC(PGD1/DiMe(9,3)); PC(PGD1/DiMe(9,5)); PC(PGD1/P-16:0); PC(PGD1/P-18:0); PC(PGD1/P-18:1(11Z)); PC(PGD1/P-18:1(9Z)); PC(PGD2/14:0); PC(PGD2/14:1(9Z)); PC(PGD2/15:0); PC(PGD2/16:0); PC(PGD2/16:1(9Z)); PC(PGD2/17:0); PC(PGD2/18:0); PC(PGD2/18:1(11Z)); PC(PGD2/18:1(9Z)); PC(PGD2/18:2(9Z,12Z)); PC(PGD2/18:3(6Z,9Z,12Z)); PC(PGD2/18:3(9Z,12Z,15Z)); PC(PGD2/18:4(6Z,9Z,12Z,15Z)); PC(PGD2/20:0); PC(PGD2/20:1(11Z)); PC(PGD2/20:2(11Z,14Z)); PC(PGD2/20:3(5Z,8Z,11Z)); PC(PGD2/20:3(8Z,11Z,14Z)); PC(PGD2/20:4(5Z,8Z,11Z,14Z)); PC(PGD2/20:4(8Z,11Z,14Z,17Z)); PC(PGD2/20:5(5Z,8Z,11Z,14Z,17Z)); PC(PGD2/22:0); PC(PGD2/22:1(13Z)); PC(PGD2/22:2(13Z,16Z)); PC(PGD2/22:3(10Z,13Z,16Z)); PC(PGD2/22:4(7Z,10Z,13Z,16Z)); PC(PGD2/22:5(4Z,7Z,10Z,13Z,16Z)); PC(PGD2/22:5(7Z,10Z,13Z,16Z,19Z)); PC(PGD2/22:6(4Z,7Z,10Z,13Z,16Z,19Z)); PC(PGD2/24:0); PC(PGD2/24:1(15Z)); PC(PGD2/2:0); PC(PGD2/DiMe(11,3)); PC(PGD2/DiMe(11,5)); PC(PGD2/DiMe(13,5)); PC(PGD2/DiMe(9,3)); PC(PGD2/DiMe(9,5)); PC(PGD2/P-16:0); PC(PGD2/P-18:0); PC(PGD2/P-18:1(11Z)); PC(PGD2/P-18:1(9Z)); PC(PGE1/14:0); PC(PGE1/14:1(9Z)); PC(PGE1/15:0); PC(PGE1/16:0); PC(PGE1/16:1(9Z)); PC(PGE1/17:0); PC(PGE1/18:0); PC(PGE1/18:1(11Z)); PC(PGE1/18:1(9Z)); PC(PGE1/18:2(9Z,12Z)); PC(PGE1/18:3(6Z,9Z,12Z)); PC(PGE1/18:3(9Z,12Z,15Z)); PC(PGE1/18:4(6Z,9Z,12Z,15Z)); PC(PGE1/20:0); PC(PGE1/20:1(11Z)); PC(PGE1/20:2(11Z,14Z)); PC(PGE1/20:3(5Z,8Z,11Z)); PC(PGE1/20:3(8Z,11Z,14Z)); PC(PGE1/20:4(5Z,8Z,11Z,14Z)); PC(PGE1/20:4(8Z,11Z,14Z,17Z)); PC(PGE1/20:5(5Z,8Z,11Z,14Z,17Z)); PC(PGE1/22:0); PC(PGE1/22:1(13Z)); PC(PGE1/22:2(13Z,16Z)); PC(PGE1/22:3(10Z,13Z,16Z)); PC(PGE1/22:4(7Z,10Z,13Z,16Z)); PC(PGE1/22:5(4Z,7Z,10Z,13Z,16Z)); PC(PGE1/22:5(7Z,10Z,13Z,16Z,19Z)); PC(PGE1/22:6(4Z,7Z,10Z,13Z,16Z,19Z)); PC(PGE1/24:0); PC(PGE1/24:1(15Z)); PC(PGE1/2:0); PC(PGE1/DiMe(11,3)); PC(PGE1/DiMe(11,5)); PC(PGE1/DiMe(13,5)); PC(PGE1/DiMe(9,3)); PC(PGE1/DiMe(9,5)); PC(PGE1/P-16:0); PC(PGE1/P-18:0); PC(PGE1/P-18:1(11Z)); PC(PGE1/P-18:1(9Z)); PC(PGE2/14:0); PC(PGE2/14:1(9Z)); PC(PGE2/15:0); PC(PGE2/16:0); PC(PGE2/16:1(9Z)); PC(PGE2/17:0); PC(PGE2/18:0); PC(PGE2/18:1(11Z)); PC(PGE2/18:1(9Z)); PC(PGE2/18:2(9Z,12Z)); PC(PGE2/18:3(6Z,9Z,12Z)); PC(PGE2/18:3(9Z,12Z,15Z)); PC(PGE2/18:4(6Z,9Z,12Z,15Z)); PC(PGE2/20:0); PC(PGE2/20:1(11Z)); PC(PGE2/20:2(11Z,14Z)); PC(PGE2/20:3(5Z,8Z,11Z)); PC(PGE2/20:3(8Z,11Z,14Z)); PC(PGE2/20:4(5Z,8Z,11Z,14Z)); PC(PGE2/20:4(8Z,11Z,14Z,17Z)); PC(PGE2/20:5(5Z,8Z,11Z,14Z,17Z)); PC(PGE2/22:0); PC(PGE2/22:1(13Z)); PC(PGE2/22:2(13Z,16Z)); PC(PGE2/22:3(10Z,13Z,16Z)); PC(PGE2/22:4(7Z,10Z,13Z,16Z)); PC(PGE2/22:5(4Z,7Z,10Z,13Z,16Z)); PC(PGE2/22:5(7Z,10Z,13Z,16Z,19Z)); PC(PGE2/22:6(4Z,7Z,10Z,13Z,16Z,19Z)); PC(PGE2/24:0); PC(PGE2/24:1(15Z)); PC(PGE2/2:0); PC(PGE2/DiMe(11,3)); PC(PGE2/DiMe(11,5)); PC(PGE2/DiMe(13,5)); PC(PGE2/DiMe(9,3)); PC(PGE2/DiMe(9,5)); PC(PGE2/P-16:0); PC(PGE2/P-18:0); PC(PGE2/P-18:1(11Z)); PC(PGE2/P-18:1(9Z)); PC(PGF1alpha/14:0); PC(PGF1alpha/14:1(9Z)); PC(PGF1alpha/15:0); PC(PGF1alpha/16:0); PC(PGF1alpha/16:1(9Z)); PC(PGF1alpha/17:0); PC(PGF1alpha/18:0); PC(PGF1alpha/18:1(11Z)); PC(PGF1alpha/18:1(9Z)); PC(PGF1alpha/18:2(9Z,12Z)); PC(PGF1alpha/18:3(6Z,9Z,12Z)); PC(PGF1alpha/18:3(9Z,12Z,15Z)); PC(PGF1alpha/18:4(6Z,9Z,12Z,15Z)); PC(PGF1alpha/20:0); PC(PGF1alpha/20:1(11Z)); PC(PGF1alpha/20:2(11Z,14Z)); PC(PGF1alpha/20:3(5Z,8Z,11Z)); PC(PGF1alpha/20:3(8Z,11Z,14Z)); PC(PGF1alpha/20:4(5Z,8Z,11Z,14Z)); PC(PGF1alpha/20:4(8Z,11Z,14Z,17Z)); PC(PGF1alpha/20:5(5Z,8Z,11Z,14Z,17Z)); PC(PGF1alpha/22:0); PC(PGF1alpha/22:1(13Z)); PC(PGF1alpha/22:2(13Z,16Z)); PC(PGF1alpha/22:3(10Z,13Z,16Z)); PC(PGF1alpha/22:4(7Z,10Z,13Z,16Z)); PC(PGF1alpha/22:5(4Z,7Z,10Z,13Z,16Z)); PC(PGF1alpha/22:5(7Z,10Z,13Z,16Z,19Z)); PC(PGF1alpha/22:6(4Z,7Z,10Z,13Z,16Z,19Z)); PC(PGF1alpha/24:0); PC(PGF1alpha/24:1(15Z)); PC(PGF1alpha/2:0); PC(PGF1alpha/DiMe(11,3)); PC(PGF1alpha/DiMe(11,5)); PC(PGF1alpha/DiMe(13,5)); PC(PGF1alpha/DiMe(9,3)); PC(PGF1alpha/DiMe(9,5)); PC(PGF1alpha/P-16:0); PC(PGF1alpha/P-18:0); PC(PGF1alpha/P-18:1(11Z)); PC(PGF1alpha/P-18:1(9Z)); PC(PGF2alpha/14:0); PC(PGF2alpha/14:1(9Z)); PC(PGF2alpha/15:0); PC(PGF2alpha/16:0); PC(PGF2alpha/16:1(9Z)); PC(PGF2alpha/17:0); PC(PGF2alpha/18:0); PC(PGF2alpha/18:1(11Z)); PC(PGF2alpha/18:1(9Z)); PC(PGF2alpha/18:2(9Z,12Z)); PC(PGF2alpha/18:3(6Z,9Z,12Z)); PC(PGF2alpha/18:3(9Z,12Z,15Z)); PC(PGF2alpha/18:4(6Z,9Z,12Z,15Z)); PC(PGF2alpha/20:0); PC(PGF2alpha/20:1(11Z)); PC(PGF2alpha/20:2(11Z,14Z)); PC(PGF2alpha/20:3(5Z,8Z,11Z)); PC(PGF2alpha/20:3(8Z,11Z,14Z)); PC(PGF2alpha/20:4(5Z,8Z,11Z,14Z)); PC(PGF2alpha/20:4(8Z,11Z,14Z,17Z)); PC(PGF2alpha/20:5(5Z,8Z,11Z,14Z,17Z)); PC(PGF2alpha/22:0); PC(PGF2alpha/22:1(13Z)); PC(PGF2alpha/22:2(13Z,16Z)); PC(PGF2alpha/22:3(10Z,13Z,16Z)); PC(PGF2alpha/22:4(7Z,10Z,13Z,16Z)); PC(PGF2alpha/22:5(4Z,7Z,10Z,13Z,16Z)); PC(PGF2alpha/22:5(7Z,10Z,13Z,16Z,19Z)); PC(PGF2alpha/22:6(4Z,7Z,10Z,13Z,16Z,19Z)); PC(PGF2alpha/24:0); PC(PGF2alpha/24:1(15Z)); PC(PGF2alpha/2:0); PC(PGF2alpha/DiMe(11,3)); PC(PGF2alpha/DiMe(11,5)); PC(PGF2alpha/DiMe(13,5)); PC(PGF2alpha/DiMe(9,3)); PC(PGF2alpha/DiMe(9,5)); PC(PGF2alpha/P-16:0); PC(PGF2alpha/P-18:0); PC(PGF2alpha/P-18:1(11Z)); PC(PGF2alpha/P-18:1(9Z)); PC(PGJ2/14:0); PC(PGJ2/14:1(9Z)); PC(PGJ2/15:0); PC(PGJ2/16:0); PC(PGJ2/16:1(9Z)); PC(PGJ2/17:0); PC(PGJ2/18:0); PC(PGJ2/18:1(11Z)); PC(PGJ2/18:1(9Z)); PC(PGJ2/18:2(9Z,12Z)); PC(PGJ2/18:3(6Z,9Z,12Z)); PC(PGJ2/18:3(9Z,12Z,15Z)); PC(PGJ2/18:4(6Z,9Z,12Z,15Z)); PC(PGJ2/20:0); PC(PGJ2/20:1(11Z)); PC(PGJ2/20:2(11Z,14Z)); PC(PGJ2/20:3(5Z,8Z,11Z)); PC(PGJ2/20:3(8Z,11Z,14Z)); PC(PGJ2/20:4(5Z,8Z,11Z,14Z)); PC(PGJ2/20:4(8Z,11Z,14Z,17Z)); PC(PGJ2/20:5(5Z,8Z,11Z,14Z,17Z)); PC(PGJ2/22:0); PC(PGJ2/22:1(13Z)); PC(PGJ2/22:2(13Z,16Z)); PC(PGJ2/22:3(10Z,13Z,16Z)); PC(PGJ2/22:4(7Z,10Z,13Z,16Z)); PC(PGJ2/22:5(4Z,7Z,10Z,13Z,16Z)); PC(PGJ2/22:5(7Z,10Z,13Z,16Z,19Z)); PC(PGJ2/22:6(4Z,7Z,10Z,13Z,16Z,19Z)); PC(PGJ2/24:0); PC(PGJ2/24:1(15Z)); PC(PGJ2/2:0); PC(PGJ2/DiMe(11,3)); PC(PGJ2/DiMe(11,5)); PC(PGJ2/DiMe(13,5)); PC(PGJ2/DiMe(9,3)); PC(PGJ2/DiMe(9,5)); PC(PGJ2/P-16:0); PC(PGJ2/P-18:0); PC(PGJ2/P-18:1(11Z)); PC(PGJ2/P-18:1(9Z)); PC(TXB2/14:0); PC(TXB2/14:1(9Z)); PC(TXB2/15:0); PC(TXB2/16:0); PC(TXB2/16:1(9Z)); PC(TXB2/17:0); PC(TXB2/18:0); PC(TXB2/18:1(11Z)); PC(TXB2/18:1(9Z)); PC(TXB2/18:2(9Z,12Z)); PC(TXB2/18:3(6Z,9Z,12Z)); PC(TXB2/18:3(9Z,12Z,15Z)); PC(TXB2/18:4(6Z,9Z,12Z,15Z)); PC(TXB2/20:0); PC(TXB2/20:1(11Z)); PC(TXB2/20:2(11Z,14Z)); PC(TXB2/20:3(5Z,8Z,11Z)); PC(TXB2/20:3(8Z,11Z,14Z)); PC(TXB2/20:4(5Z,8Z,11Z,14Z)); PC(TXB2/20:4(8Z,11Z,14Z,17Z)); PC(TXB2/20:5(5Z,8Z,11Z,14Z,17Z)); PC(TXB2/22:0); PC(TXB2/22:1(13Z)); PC(TXB2/22:2(13Z,16Z)); PC(TXB2/22:3(10Z,13Z,16Z)); PC(TXB2/22:4(7Z,10Z,13Z,16Z)); PC(TXB2/22:5(4Z,7Z,10Z,13Z,16Z)); PC(TXB2/22:5(7Z,10Z,13Z,16Z,19Z)); PC(TXB2/22:6(4Z,7Z,10Z,13Z,16Z,19Z)); PC(TXB2/24:0); PC(TXB2/24:1(15Z)); PC(TXB2/2:0); PC(TXB2/DiMe(11,3)); PC(TXB2/DiMe(11,5)); PC(TXB2/DiMe(13,5)); PC(TXB2/DiMe(9,3)); PC(TXB2/DiMe(9,5)); PC(TXB2/P-16:0); PC(TXB2/P-18:0); PC(TXB2/P-18:1(11Z)); PC(TXB2/P-18:1(9Z))

Gene Ontology
Biological process: fatty acid metabolic process
Cellular component: cytoplasm
Function: hydrolase activity; catalytic activity
Molecular function: hydrolase activity

References
PMID 15489334, PMID 16710414